Folate biosynthesis in an organism or community that the file does not name
Subsystem of SRR9275428.asm1 (Gibbons-Lab/2021_microbiome_course_data), a genome-scale metabolic model of an organism or community that the file does not name. It holds 5 reactions and 3 genes.
The model file names no subsystems; reactions are grouped by the subsystem or pathway that their identifiers have in BiGG, VMH, KEGG or MetaCyc, so a group may be only a fragment of its pathway.

reaction | equation | compartment | EC | gene rule | PMID
DHFOR: Dihydrofolate:NAD+ oxidoreductase | Folate + H+ + Nicotinamide adenine dinucleotide - reduced -> 7,8-Dihydrofolate + Nicotinamide adenine dinucleotide | cytosol | 1.5.1.3 | k141_49_17 | -
DHNPA_1: Dihydroneopterin aldolase | Dihydroneopterin -> 2 Amino 4 hydroxy 6 hydroxymethyl 7 8 dihydropteridine + Glycolaldehyde | cytosol | - | k141_49_38 | -
DHPS: Dihydropteroate synthase | 2 Amino 4 hydroxy 6 hydroxymethyl 7 8 dihydropteridine + 4-Aminobenzoate -> Dihydropteroate + H2O | cytosol | - | k141_49_37 | -
THFOR1: 5,6,7,8-Tetrahydrofolate:NAD+ oxidoreductase | Folate + 2 H+ + 2 Nicotinamide adenine dinucleotide - reduced -> 2 Nicotinamide adenine dinucleotide + 5,6,7,8-Tetrahydrofolate | cytosol | 1.5.1.3 | k141_49_17 | -
THFOR2: 5,6,7,8-Tetrahydrofolate:NADP+ oxidoreductase | Folate + 2 H+ + 2 Nicotinamide adenine dinucleotide phosphate - reduced -> 2 Nicotinamide adenine dinucleotide phosphate + 5,6,7,8-Tetrahydrofolate | cytosol | 1.5.1.3 | k141_49_17 | -